AGORA2 Staphylococcus aureus M0200: Glycine, serine, alanine, and threonine metabolism
Organism: Staphylococcus aureus M0200
22 reactions and 23 genes.

- L-aspartate + ATP => 4-Phospho-L-aspartate + ADP in the cytosol. aspartate kinase, irreversible, encoded by 1158514.3.850.peg or 1158514.3.915.peg.
- L-Aspartate 4-semialdehyde + NADP+ + phosphate <=> 4-Phospho-L-aspartate + H+ + NADPH in the cytosol. aspartate-semialdehyde dehydrogenase (EC 1.2.1.11), encoded by 1158514.3.916_2.peg.
- Choline + NAD+ => betaine aldehyde + H+ + NADH in the cytosol. choline dehydrogenase (EC 1.1.1.-, 1.1.1.1), encoded by UGC_RS06910.
- betaine aldehyde + H2O + NAD+ => glycine betaine + 2 H+ + NADH in the cytosol. betaine-aldehyde dehydrogenase (EC 1.2.1.8), encoded by UGC_RS06915.
- betaine aldehyde + H2O + NADP+ => glycine betaine + 2 H+ + NADPH in the cytosol. betaine-aldehyde dehydrogenase (EC 1.2.1.8), encoded by UGC_RS06915.
- H+ + 3-hydroxypyruvate + NADH <=> D-glycerate + NAD+ in the cytosol. glycerate dehydrogenase (EC 1.1.1.29), encoded by UGC_RS05405 or UGC_RS12030.
- H+ + 3-hydroxypyruvate + NADPH <=> D-glycerate + NADP+ in the cytosol. Glycerate dehydrogenase (NADP) (EC 1.1.1.79, 1.1.1.81), encoded by UGC_RS05405 or UGC_RS12030.
- L-homoserine + NAD+ <=> L-Aspartate 4-semialdehyde + H+ + NADH in the cytosol. homoserine dehydrogenase (NADH) (EC 1.1.1.3), encoded by 1158514.3.851.peg.
- L-homoserine + NADP+ <=> L-Aspartate 4-semialdehyde + H+ + NADPH in the cytosol. homoserine dehydrogenase (NADPH) (EC 1.1.1.3), encoded by 1158514.3.851.peg.
- ATP + L-homoserine => ADP + H+ + O-phosphonato-L-homoserine(2-) in the cytosol. homoserine kinase (EC 2.7.1.39), encoded by 1158514.3.853_6.peg.
- H2O + O-phosphonato-L-homoserine(2-) => phosphate + L-threonine in the cytosol. Threonine Synthase (EC 4.2.3.1), encoded by 1158514.3.852.peg.
- L-threonine => Acetaldehyde + Glycine in the cytosol. Threonine aldolase, encoded by 1158514.3.839.peg.
- Glycine + H+ + Lipoylprotein => S-Aminomethyldihydrolipoylprotein + CO2 in the cytosol. glycine-cleavage complex (EC 1.4.4.2), encoded by UGC_RS15290 or UGC_RS15295.
- S-Aminomethyldihydrolipoylprotein + 5,6,7,8-Tetrahydrofolate => Dihydrolipolprotein + 5,10-Methylenetetrahydrofolate + Ammonium in the cytosol. glycine cleavage complex (EC 2.1.2.10), encoded by UGC_RS15300 and UGC_RS11505.
- Dihydrolipolprotein + NAD+ => H+ + Lipoylprotein + NADH in the cytosol. glycine-cleavage complex (EC 1.8.1.4), encoded by (UGC_RS11505 and unknown gene) or (UGC_RS11505 and UGC_RS15295 and UGC_RS15290).
- L-serine + 5,6,7,8-Tetrahydrofolate <=> Glycine + H2O + 5,10-Methylenetetrahydrofolate in the cytosol. Glycine Hydroxymethyltransferase, Reversible (EC 2.1.2.1), encoded by 1158514.3.1669.peg.
- Acetyl-CoA + Glycine => L-2-amino-3-oxobutanoic acid + CoA in the cytosol. glycine C-acetyltransferase irreversible, encoded by 1158514.3.90_4.peg.
- NAD+ + L-threonine => L-2-amino-3-oxobutanoic acid + H+ + NADH in the cytosol. L-threonine dehydrogenase (EC 1.1.1.103), encoded by 1158514.3.93.peg.
- L-threonine => 2-Oxobutanoate + Ammonium in the cytosol. L-Threonine Deaminase (EC 4.3.1.19), encoded by 1158514.3.1618_3.peg or 1158514.3.959_2.peg.
- 3-Phospho-D-glycerate + NAD+ <=> 3-phosphonatooxypyruvate(3-) + H+ + NADH in the cytosol. 3-Phospho-D-glycerateNAD+ 2-oxidoreductase (EC 1.1.1.95), encoded by UGC_RS16165.
- 3-phosphonatooxypyruvate(3-) + L-glutamate => 2-Oxoglutarate + O-Phospho-L-serine in the cytosol. Phosphoserine Transaminase (EC 2.6.1.52), encoded by 1158514.3.1292_3.peg.
- H2O + O-Phospho-L-serine => phosphate + L-serine in the cytosol. Phosphoserine Phosphatase (L-Serine) (EC 3.1.3.3), encoded by 1158514.3.1294_4.peg.

Genes: 1158514.3.916_2.peg, 1158514.3.850.peg, 1158514.3.915.peg, UGC_RS06915, UGC_RS06910, UGC_RS15290, UGC_RS15295, UGC_RS15300, UGC_RS11505, 1158514.3.1669.peg, 1158514.3.90_4.peg, UGC_RS05405, UGC_RS12030, 1158514.3.851.peg, 1158514.3.853_6.peg, UGC_RS16165, 1158514.3.1292_3.peg, 1158514.3.1294_4.peg, 1158514.3.839.peg, 1158514.3.93.peg, 1158514.3.1618_3.peg, 1158514.3.959_2.peg, 1158514.3.852.peg